One subsystem of Pseudomonas_SEED_model (SystemsBioinformatics/pub-data), a genome-scale metabolic model of Pseudomonas putida KT2440: 9 reactions and 14 genes.
The model file names no subsystems; reactions are grouped by the subsystem or pathway that their identifiers have in BiGG, VMH, KEGG or MetaCyc, so a group may be only a fragment of its pathway.

reaction | equation | compartment | EC | gene rule | PMID
ATP D fructose 1 phosphate 6 phosphotransferase | ATP + D-fructose-1-phosphate <-> H+ + ADP + D-fructose-1,6-bisphosphate | cytosol_0 | 2.7.1.56 | PP_0794 and unknown gene | -
ATP 6 deoxy L galactose 1 phosphotransferase | ATP + L-Fucose <-> H+ + ADP + L-Fucose 1-phosphate | cytosol_0 | 2.7.1.52 | PP_0794 | -
D Fructose 1 phosphate D glyceraldehyde 3 phosphate lyase | D-fructose-1-phosphate <-> Glycerone-phosphate + D-Glyceraldehyde | cytosol_0 | 4.1.2.13 | PP_4960 | -
ATP D glyceraldehyde 3 phosphotransferase | ATP + D-Glyceraldehyde <-> H+ + ADP + Glyceraldehyde3-phosphate | cytosol_0 | 2.7.1.28 | PP_1212 or PP_3134 or PP_2381 or PP_3178 | -
L Fuconate hydro lyase | L-Fuconate <-> H2O + 2-Dehydro-3-deoxy-L-fuconate | cytosol_0 | 4.2.1.68 | PP_2831 | -
D mannose 6 phosphate 1 6 phosphomutase | D-mannose-6-phosphate <-> D-Mannose1-phosphate | cytosol_0 | 5.4.2.8 | PP_5288 or PP_1777 | -
GTP alpha D mannose 1 phosphate guanylyltransferase | GTP + D-Mannose1-phosphate <-> PPi + GDP-mannose | cytosol_0 | 2.7.7.13 | (PP_1277 or PP_1776) or (PP_1277 or PP_1776) | -
GDP mannose 4 6 hydro lyase GDP 4 dehydro 6 deoxy D mannose forming | GDP-mannose -> H2O + GDP-4-dehydro-D-rhamnose | cytosol_0 | 4.2.1.47 | PP_1799 or PP_1800 | -
GDP D mannose NAD plus 6 oxidoreductase | H2O + GDP-mannose + 2 NAD <-> 3 H+ + 2 NADH + GDP-D-mannuronate | cytosol_0 | 1.1.1.132 | PP_1288 or PP_1288 | -

Subsystem: Fructose and mannose metabolism